Reactions with no subsystem in Lacticaseibacillus rhamnosus HN001 (part 1 of 2)
Subsystem of Lactobacillus rhamnosus HN001 (Tjmoutinho/Lactobacillus), a genome-scale metabolic model of Lacticaseibacillus rhamnosus HN001. It holds 299 reactions and 219 genes.

1. N-Acyl-L-aspartate amidohydrolase (rxn00390_c), EC 3.5.1.15
   H2O + N-Acyl-L-aspartate <-> L-Aspartate + Carboxylic acid  (cytosol)
   Genes: 486408_._6_._peg_._756

2. aminopeptidase (rxn12637_c), EC 3.4.13.18
   H2O + gly-asp-L <-> Glycine + L-Aspartate  (cytosol)
   Genes: 486408_._6_._peg_._1432 or (486408_._6_._peg_._310 or 486408_._6_._peg_._918)

3. Gly-Phe aminopeptidase (rxn12846_c), EC 3.4.11.2
   H2O + Gly-Phe <-> Glycine + L-Phenylalanine  (cytosol)
   Genes: 486408_._6_._peg_._1432 or (486408_._6_._peg_._310 or 486408_._6_._peg_._918)

4. aminopeptidase (rxn12641_c), EC 3.4.13.18
   H2O + L-alanylglycine <-> Glycine + L-Alanine  (cytosol)
   Genes: 486408_._6_._peg_._1432 or (486408_._6_._peg_._310 or 486408_._6_._peg_._918)

5. Gly-Try aminopeptidase (rxn12847_c), EC 3.4.11.2
   H2O + Gly-Tyr <-> Glycine + L-Tyrosine  (cytosol)
   Genes: 486408_._6_._peg_._1432 or (486408_._6_._peg_._310 or 486408_._6_._peg_._918)

6. aminopeptidase (rxn12646_c), EC 3.4.13.18
   H2O + Gly-Gln <-> Glycine + L-Glutamine  (cytosol)
   Genes: 486408_._6_._peg_._1432 or (486408_._6_._peg_._310 or 486408_._6_._peg_._918)

7. Gly-Cys aminopeptidase (rxn12844_c), EC 3.4.11.2
   H2O + Gly-Cys <-> Glycine + L-Cysteine  (cytosol)
   Genes: 486408_._6_._peg_._1432 or (486408_._6_._peg_._310 or 486408_._6_._peg_._918)

8. methionyl aminopeptidase (rxn12634_c)
   H2O + gly-glu-L <-> L-Glutamate + Glycine  (cytosol)
   Genes: 486408_._6_._peg_._1432 or (486408_._6_._peg_._310 or 486408_._6_._peg_._918)

9. 10-Formyltetrahydrofolate:L-glutamate ligase (ADP-forming) (rxn01210_c), EC 6.3.2.12, 6.3.2.17
   ATP + L-Glutamate + 10-Formyltetrahydrofolate -> ADP + Phosphate + H+ + 10-Formyl-THF-L-glutamate  (cytosol)
   Genes: 486408_._6_._peg_._640 and 486408_._6_._peg_._640

10. methionyl aminopeptidase (rxn12640_c)
   H2O + ala-L-glu-L <-> L-Glutamate + L-Alanine  (cytosol)
   Genes: 486408_._6_._peg_._1432 or (486408_._6_._peg_._310 or 486408_._6_._peg_._918)

11. 4-Hydroxy-L-glutamate:2-oxoglutarate aminotransferase (rxn02339_c), EC 2.6.1.23
   2-Oxoglutarate + 4-Hydroxy-L-glutamate <-> L-Glutamate + 4-Hydroxy-2-oxoglutarate  (cytosol)
   Genes: 486408_._6_._peg_._1515 or 486408_._6_._peg_._919

12. ATP:L-glutamate 1-phosphotransferase (rxn00181_c), EC 2.7.2.13
   ATP + L-Glutamate + H+ <-> ADP + L-Glutamyl 1-phosphate  (cytosol)
   Genes: 486408_._6_._peg_._416

13. GramPositiveBiomass auto biomass (bio1)
   41.2914 ATP + 0.00793966 NAD + 0.00793966 NADP + 0.00793966 CoA + 0.00793966 FAD + 0.00793966 Pyridoxal phosphate + 0.00793966 S-Adenosyl-L-methionine + 0.261005 L-Glutamate + 0.00793966 Heme + 0.00793966 Mn2+ + 0.409331 Glycine + 0.00793966 Zn2+ + 0.267561 L-Alanine + 0.0424026 GTP + 0.323695 L-Lysine + 0.148326 L-Aspartate + 0.00793966 GSH + 0.00793966 Sulfate + 0.193398 L-Arginine + 0.0261242 CTP + 0.261005 L-Glutamine + 0.216753 L-Serine + 0.00793966 TPP + 0.00793966 Cu2+ + 0.113498 L-Methionine + 0.0282247 UTP + 0.00793966 Ca2+ + 0.0544956 L-Tryptophan + 0.176189 L-Phenylalanine + 41.257 H+ + 0.11104 L-Tyrosine + 0.056954 L-Cysteine + 0.00793966 Tetrahydrofolate + 0.00793966 Cl- + 0.34746 L-Leucine + 0.014324 dATP + 0.00793966 Putrescine + 0.0819482 L-Histidine + 0.161028 L-Proline + 0.148326 L-Asparagine + 0.00793966 Co2+ + 0.307716 L-Valine + 0.186842 L-Threonine + 0.00793966 Calomide + 0.00793966 10-Formyltetrahydrofolate + 0.00793966 K+ + 0.00793966 Riboflavin + 0.0125503 dGTP + 0.00793966 Mg + 0.00793966 Spermidine + 0.270429 L-Isoleucine + 0.00793966 5-Methyltetrahydrofolate + 0.0125503 dCTP + 0.014324 TTP + 0.00793966 Siroheme + 0.00180606 Bactoprenyl diphosphate + 0.00793966 Fe2+ + 0.00793966 fe3 + 0.00180606 tcam + 0.00793966 ACP + 0.00793966 2-Demethylmenaquinone 8 + 0.00793966 Menaquinone 8 + 0.00858713 phosphatidylethanolamine dioctadecanoyl + 0.00858713 Phosphatidylglycerol dioctadecanoyl + 0.00793966 Ubiquinone-8 + 0.00180606 Peptidoglycan polymer (n subunits) + 0.00180606 glycerol teichoic acid (n=45), linked, unsubstituted + 0.00180606 glycerol teichoic acid (n=45), linked, D-ala substituted + 0.00180606 glycerol teichoic acid (n=45), linked, glucose substituted + 0.00858713 Diisoheptadecanoylphosphatidylethanolamine + 0.00858713 Dianteisoheptadecanoylphosphatidylethanolamine + 0.00858713 Diisoheptadecanoylphosphatidylglycerol + 0.00858713 Dianteisoheptadecanoylphosphatidylglycerol + 0.00180606 Stearoyllipoteichoic acid (n=24), linked, unsubstituted + 0.00180606 Isoheptadecanoyllipoteichoic acid (n=24), linked, unsubstituted + 0.00180606 Anteisoheptadecanoyllipoteichoic acid (n=24), linked, unsubstituted + 0.00180606 Stearoyllipoteichoic acid (n=24), linked, glucose substituted + 0.00180606 Isoheptadecanoyllipoteichoic acid (n=24), linked, glucose substituted + 0.00180606 Anteisoheptadecanoyllipoteichoic acid (n=24), linked, glucose substituted + 0.00180606 Stearoyllipoteichoic acid (n=24), linked, N-acetyl-D-glucosamine + 0.00180606 Isoheptadecanoyllipoteichoic acid (n=24), linked, N-acetyl-D-glucosamine + 0.00180606 Anteisoheptadecanoyllipoteichoic acid (n=24), linked, N-acetyl-D-glucosamine + 0.00180606 Stearoyllipoteichoic acid (n=24), linked, D-alanine substituted + 0.00180606 Isoheptadecanoyllipoteichoic acid (n=24), linked, D-alanine substituted + 0.00180606 Anteisoheptadecanoyllipoteichoic acid (n=24), linked, D-alanine substituted + 0.00858713 Stearoylcardiolipin (B. subtilis) + 0.00858713 Isoheptadecanoylcardiolipin (B. subtilis) + 0.00858713 Anteisoheptadecanoylcardiolipin (B. subtilis) + Protein biosynthesis + DNA replication + RNA transcription -> 45.354 H2O + 41.257 ADP + 41.2491 Phosphate + 0.184895 PPi + 0.00793966 Dimethylbenzimidazole + 0.00793966 Cobinamide + Biomass + 0.00793966 apo-ACP + 0.00722423 Peptidoglycan polymer (n-1 subunits)  (cytosol)

14. Peptidoglycan subunit synthesis (rxn10199_c)
   Undecaprenyl-diphospho-N-acetylmuramoyl--N-acetylglucosamine-L-ala-D-glu-meso-2-6-diaminopimeloyl-D-ala-D-ala + Peptidoglycan polymer (n-1 subunits) <-> Bactoprenyl diphosphate + Peptidoglycan polymer (n subunits)  (cytosol)
   Genes: 486408_._6_._peg_._1177 or 486408_._6_._peg_._1243 or 486408_._6_._peg_._1510

15. Teichoic acid (glucose substituted) export (rxn10195_c), EC 3.6.3.40
   Prenol-45n teichoic acid-glucose substituted + Peptidoglycan polymer (n-1 subunits) -> H+ + Undecaprenylphosphate + glycerol teichoic acid (n=45), linked, glucose substituted  (cytosol)

16. Teichoic acid (D-alanine substituted) export (rxn10196_c), EC 3.6.3.40
   Prenol-45n teichoic acid-alanine substituted + Peptidoglycan polymer (n-1 subunits) -> H+ + Undecaprenylphosphate + glycerol teichoic acid (n=45), linked, D-ala substituted  (cytosol)

17. Teichoic acid (unsubstituted) export (rxn10194_c), EC 3.6.3.40
   Prenol-45n teichoic acid + Peptidoglycan polymer (n-1 subunits) -> H+ + Undecaprenylphosphate + glycerol teichoic acid (n=45), linked, unsubstituted  (cytosol)

18. methionyl aminopeptidase (rxn12644_c)
   H2O + ala-L-Thr-L <-> L-Alanine + L-Threonine  (cytosol)
   Genes: 486408_._6_._peg_._1432 or (486408_._6_._peg_._310 or 486408_._6_._peg_._918)

19. aminopeptidase (rxn12639_c), EC 3.4.13.18
   H2O + Ala-Gln <-> L-Alanine + L-Glutamine  (cytosol)
   Genes: 486408_._6_._peg_._1432 or (486408_._6_._peg_._310 or 486408_._6_._peg_._918)

20. aminopeptidase (rxn12633_c), EC 3.4.13.18
   H2O + ala-L-asp-L <-> L-Alanine + L-Aspartate  (cytosol)
   Genes: 486408_._6_._peg_._1432 or (486408_._6_._peg_._310 or 486408_._6_._peg_._918)

21. aminopeptidase (rxn12642_c), EC 3.4.13.18
   H2O + Ala-His <-> L-Alanine + L-Histidine  (cytosol)
   Genes: 486408_._6_._peg_._1432 or (486408_._6_._peg_._310 or 486408_._6_._peg_._918)

22. methionyl aminopeptidase (rxn12636_c)
   H2O + H+ + met-L-ala-L <-> L-Alanine + L-Methionine  (cytosol)
   Genes: 486408_._6_._peg_._1432 or (486408_._6_._peg_._310 or 486408_._6_._peg_._918)

23. aminopeptidase (rxn12635_c), EC 3.4.13.18
   H2O + Gly-Met <-> Glycine + L-Methionine  (cytosol)
   Genes: 486408_._6_._peg_._1432 or (486408_._6_._peg_._310 or 486408_._6_._peg_._918)

24. Gly-Leu aminopeptidase (rxn12845_c), EC 3.4.11.2
   H2O + Gly-Leu <-> Glycine + L-Leucine  (cytosol)
   Genes: 486408_._6_._peg_._1432 or (486408_._6_._peg_._310 or 486408_._6_._peg_._918)

25. Glycodeoxycholate amidohydrolase (rxn03094_c), EC 3.5.1.24
   H2O + Glycodeoxycholate <-> Glycine + Deoxycholate  (cytosol)
   Genes: 486408_._6_._peg_._1451

26. methionyl aminopeptidase (rxn12645_c)
   H2O + gly-asn-L <-> Glycine + L-Asparagine  (cytosol)
   Genes: 486408_._6_._peg_._1432 or (486408_._6_._peg_._310 or 486408_._6_._peg_._918)

27. Taurodeoxycholate amidohydrolase (rxn03095_c), EC 3.5.1.24
   H2O + Taurodeoxycholate <-> Taurine + Deoxycholate  (cytosol)
   Genes: 486408_._6_._peg_._1451

28. N(alpha)-Benzyloxycarbonyl-L-leucine urethanehydrolase (rxn01854_c), EC 3.5.1.64
   H2O + H+ + N(alpha)-Benzyloxycarbonyl-L-leucine <-> CO2 + L-Leucine + Phenylcarbinol  (cytosol)
   Genes: 486408_._6_._peg_._220

29. L-Histidinol:NAD+ oxidoreductase (rxn00859_c), EC 1.1.1.23
   H2O + 2 NAD + L-Histidinol <-> 2 NADH + 3 H+ + L-Histidine  (cytosol)
   Genes: 486408_._6_._peg_._2303

30. thiazole phosphate synthesis (rxn09310_c)
   ATP + L-Tyrosine + L-Cysteine + 1-deoxy-D-xylulose5-phosphate -> H2O + CO2 + PPi + AMP + L-Alanine + 2 H+ + 4-Methyl-5--2-phosphoethyl-thiazole + 4-Hydroxy-benzylalcohol  (cytosol)
   Genes: 486408_._6_._peg_._1285

31. O-Acylcarnitine acylhydrolase (rxn06062_c), EC 3.1.1.28
   H2O + O-Acylcarnitine <-> Carboxylic acid + H+ + Carnitine  (cytosol)
   Genes: 486408_._6_._peg_._2184

32. Acyl-CoA hydrolase (rxn05824_c), EC 3.1.2.18, 3.1.2.19, 3.1.2.20
   H2O + Acyl-CoA <-> CoA + Carboxylic acid + 2 H+  (cytosol)
   Genes: 486408_._6_._peg_._2213

33. palmitoyl-lipoteichoic acid synthesis (n=24), linked, glucose substituted (rxn10298_c), EC 2.4.1.52
   24 UDP-glucose + Palmitoyllipoteichoic acid (n=24), linked, unsubstituted <-> 24 UDP + Palmitoyllipoteichoic acid (n=24), linked, glucose substituted  (cytosol)
   Genes: 486408_._6_._peg_._2349 or 486408_._6_._peg_._2607 or 486408_._6_._peg_._2608 or 486408_._6_._peg_._921 or 486408_._6_._peg_._922

34. FACOAL160(ISO) (rxn05250_c), EC 6.2.1.3
   ATP + CoA + fa6 -> PPi + AMP + fa6coa  (cytosol)
   Genes: 486408_._6_._peg_._2461

35. 14-methyl-pentadecanoyl-ACP:[acyl-carrier-protein] transferase (rxn05456_c), EC 2.3.1.0
   CoA + 2 H+ + 14-methyl-pentadecanoyl-ACP <-> fa6coa + ACP  (cytosol)
   Genes: 486408_._6_._peg_._610

36. [Acyl-carrier-protein] acetyltransferase (rxn05457_c)
   CoA + Myristoyl-ACP <-> Myristoyl-CoA + ACP  (cytosol)
   Genes: 486408_._6_._peg_._610

37. stearyl-ACP:[acyl-carrier-protein] transferase (rxn05459_c), EC 2.3.1.3
   CoA + H+ + Octodecanoyl-ACP <-> strcoa + ACP  (cytosol)
   Genes: 486408_._6_._peg_._610

38. 13-methyl-tetra-decanoyl-ACP:[acyl-carrier-protein] transferase (rxn05453_c), EC 2.3.1.0
   CoA + 2 H+ + 13-methyl-tetra-decanoyl-ACP <-> fa3coa + ACP  (cytosol)
   Genes: 486408_._6_._peg_._610

39. 2-methylbutanoyl-CoA:[acyl-carrier-protein] transferase (rxn05358_c), EC 2.3.1.0
   2-Methylbutyryl-CoA + ACP <-> CoA + H+ + 2-methylbutyryl-ACP  (cytosol)
   Genes: 486408_._6_._peg_._610

40. 4-methyl-3-oxo-hexanoyl-ACP:malonyl-[acyl-carrier-protein] C-acyltransferase (decarboxylating) (rxn05359_c), EC 2.3.1.0
   Malonyl-acyl-carrierprotein- + 2-methylbutyryl-ACP -> CO2 + ACP + 4-methyl-3-oxo-hexanoyl-ACP  (cytosol)
   Genes: 486408_._6_._peg_._607 and 486408_._6_._peg_._612

41. 2-methylpropionyl-CoA:[acyl-carrier-protein] transferase (rxn05408_c), EC 2.3.1.0
   Isobutyryl-CoA + ACP <-> CoA + H+ + isobutyryl-ACP  (cytosol)
   Genes: 486408_._6_._peg_._610

42. 2-methylpropionyl-ACP:malonyl-[acyl-carrier-protein] C-acyltransferase (decarboxylating) (rxn05409_c), EC 2.3.1.0
   Malonyl-acyl-carrierprotein- + isobutyryl-ACP -> CO2 + ACP + 4-methyl-3-oxo-pentanoyl-ACP  (cytosol)
   Genes: 486408_._6_._peg_._607 and 486408_._6_._peg_._612

43. 14-methyl-hexa-decanoyl-ACP:[acyl-carrier-protein] transferase (rxn05452_c), EC 2.3.1.0
   CoA + 2 H+ + 14-methyl-hexa-decanoyl-ACP <-> fa12coa + ACP  (cytosol)
   Genes: 486408_._6_._peg_._610

44. anteisoheptadecanoyl-1-acylglycerol-3-phosphate O-acyltransferase (rxn10215_c), EC 2.3.1.51
   fa12coa + 1-anteisoheptadecanoyl-sn-glycerol 3-phosphate -> CoA + H+ + 1,2-dianteisoheptadecanoyl-sn-glycerol 3-phosphate  (cytosol)

45. anteisoheptadecanoyl-Diacylglycerol kinase (rxn10254_c), EC 2.7.1.107
   ATP + 1,2-Dianteisoheptadecanoyl-sn-glycerol <-> ADP + 1,2-dianteisoheptadecanoyl-sn-glycerol 3-phosphate  (cytosol)
   Genes: 486408_._6_._peg_._2380

46. anteisoheptadecanoyl-phosphatidate cytidylyltransferase (rxn10221_c), EC 2.7.7.41
   CTP + 1,2-dianteisoheptadecanoyl-sn-glycerol 3-phosphate <-> PPi + H+ + CDP-1,2-dianteisoheptadecanoylglycerol  (cytosol)
   Genes: 486408_._6_._peg_._247

47. anteisoheptadecanoyl-CDPdiacylglycerol:sn-glycerol-3-phosphate 3-phosphatidyltransferase (rxn10260_c), EC 2.7.8.5
   Glycerol-3-phosphate + CDP-1,2-dianteisoheptadecanoylglycerol <-> CMP + Dianteisoheptadecanoylphosphatidylglycerophosphate  (cytosol)
   Genes: 486408_._6_._peg_._2641

48. anteisoheptadecanoyl-Phosphatidylglycerophosphate phosphohydrolase (rxn10266_c), EC 3.1.3.27
   H2O + Dianteisoheptadecanoylphosphatidylglycerophosphate -> Phosphate + H+ + Dianteisoheptadecanoylphosphatidylglycerol  (cytosol)

49. anteisoheptadecanoyl-cardiolipin synthase (rxn10338_c)
   2 Dianteisoheptadecanoylphosphatidylglycerol -> Glycerol + Anteisoheptadecanoylcardiolipin (B. subtilis)  (cytosol)

50. Glycerophosphodiester phosphodiesterase (Glycerophosphoglycerol) (rxn08669_c), EC 3.1.4.46
   H2O + Glycerophosphoglycerol <-> H+ + Glycerol-3-phosphate + Glycerol  (cytosol)
   Genes: 486408_._6_._peg_._1170 or 486408_._6_._peg_._1247 or 486408_._6_._peg_._758

51. isopentadecanoyl-CDPdiacylglycerol:sn-glycerol-3-phosphate 3-phosphatidyltransferase (rxn10262_c), EC 2.7.8.5
   Glycerol-3-phosphate + CDP-1,2-diisopentadecanoylglycerol <-> CMP + Diisopentadecanoylphosphatidylglycerophosphate  (cytosol)
   Genes: 486408_._6_._peg_._2641

52. anteisopentadecanoyl-CDPdiacylglycerol:sn-glycerol-3-phosphate 3-phosphatidyltransferase (rxn10263_c), EC 2.7.8.5
   Glycerol-3-phosphate + CDP-1,2-dianteisopentadecanoylglycerol <-> CMP + Dianteisopentadecanoylphosphatidylglycerophosphate  (cytosol)
   Genes: 486408_._6_._peg_._2641

53. Phosphatidylglycerol synthase (n-C16:0) (rxn09111_c), EC 2.7.8.5
   Glycerol-3-phosphate + CDP-1,2-dihexadecanoylglycerol <-> CMP + Phosphatidylglycerophosphate dihexadecanoyl  (cytosol)
   Genes: 486408_._6_._peg_._2641

54. Phosphatidylglycerol synthase (n-C18:1) (rxn09114_c), EC 2.7.8.5
   Glycerol-3-phosphate + CDP-1,2-dioctadec-11-enoylglycerol <-> CMP + Phosphatidylglycerophosphate dioctadec-11-enoyl  (cytosol)
   Genes: 486408_._6_._peg_._2641

55. isohexadecanoyl-CDPdiacylglycerol:sn-glycerol-3-phosphate 3-phosphatidyltransferase (rxn10264_c), EC 2.7.8.5
   Glycerol-3-phosphate + CDP-1,2-diisohexadecanoylglycerol <-> CMP + Diisohexadecanoylphosphatidylglycerophosphate  (cytosol)
   Genes: 486408_._6_._peg_._2641

56. glycerol-3-phosphate dehydrogenase (menaquinone-8) (rxn08557_c), EC 1.1.99.5
   Glycerol-3-phosphate + Menaquinone 8 -> Glycerone-phosphate + Menaquinol 8  (cytosol)
   Genes: 486408_._6_._peg_._120

57. Phosphatidylglycerol synthase (n-C18:0) (rxn09113_c), EC 2.7.8.5
   Glycerol-3-phosphate + CDP-1,2-dioctadecanoylglycerol <-> CMP + Phosphatidylglycerophosphate dioctadecanoyl  (cytosol)
   Genes: 486408_._6_._peg_._2641

58. Phosphatidylglycerol synthase (n-C14:1) (rxn09110_c), EC 2.7.8.5
   Glycerol-3-phosphate + CDP-1,2-ditetradec-7-enoylglycerol <-> CMP + Phosphatidylglycerophosphate ditetradec-7-enoyl  (cytosol)
   Genes: 486408_._6_._peg_._2641

59. Phosphatidylglycerol synthase (n-C14:0) (rxn09109_c), EC 2.7.8.5
   Glycerol-3-phosphate + CDP-1,2-ditetradecanoylglycerol <-> CMP + Phosphatidylglycerophosphate ditetradecanoyl  (cytosol)
   Genes: 486408_._6_._peg_._2641

60. isoheptadecanoyl-CDPdiacylglycerol:sn-glycerol-3-phosphate 3-phosphatidyltransferase (rxn10259_c), EC 2.7.8.5
   Glycerol-3-phosphate + CDP-1,2-diisoheptadecanoylglycerol <-> CMP + Diisoheptadecanoylphosphatidylglycerophosphate  (cytosol)
   Genes: 486408_._6_._peg_._2641

61. isoheptadecanoyl-Phosphatidylglycerophosphate phosphohydrolase (rxn10265_c), EC 3.1.3.27
   H2O + Diisoheptadecanoylphosphatidylglycerophosphate -> Phosphate + H+ + Diisoheptadecanoylphosphatidylglycerol  (cytosol)

62. isoheptadecanoyl-cardiolipin synthase (rxn10337_c)
   2 Diisoheptadecanoylphosphatidylglycerol -> Glycerol + Isoheptadecanoylcardiolipin (B. subtilis)  (cytosol)

63. isotetradecanoyl-CDPdiacylglycerol:sn-glycerol-3-phosphate 3-phosphatidyltransferase (rxn10261_c), EC 2.7.8.5
   Glycerol-3-phosphate + CDP-1,2-diisotetradecanoylglycerol <-> CMP + Diisotetradecanoylphosphatidylglycerophosphate  (cytosol)
   Genes: 486408_._6_._peg_._2641

64. Phosphatidylglycerol synthase (n-C12:0) (rxn09108_c), EC 2.7.8.5
   Glycerol-3-phosphate + CDP-1,2-didodecanoylglycerol <-> CMP + Phosphatidylglycerophosphate didodecanoyl  (cytosol)
   Genes: 486408_._6_._peg_._2641

65. Phosphatidylglycerol synthase (n-C16:1) (rxn09112_c), EC 2.7.8.5
   Glycerol-3-phosphate + CDP-1,2-dihexadec-9-enoylglycerol <-> CMP + Phosphatidylglycerophosphate dihexadec-9-enoyl  (cytosol)
   Genes: 486408_._6_._peg_._2641

66. isoheptadecanoyl-glycerol-3-phosphate O-acyltransferase (rxn10205_c), EC 2.3.1.15
   Glycerol-3-phosphate + fa11coa -> CoA + 1-isoheptadecanoyl-sn-glycerol 3-phosphate  (cytosol)

67. isoheptadecanoyl-1-acylglycerol-3-phosphate O-acyltransferase (rxn10214_c), EC 2.3.1.51
   fa11coa + 1-isoheptadecanoyl-sn-glycerol 3-phosphate -> CoA + H+ + 1,2-diisoheptadecanoyl-sn-glycerol 3-phosphate  (cytosol)

68. isoheptadecanoyl-Diacylglycerol kinase (rxn10253_c), EC 2.7.1.107
   ATP + 1,2-Diisoheptadecanoyl-sn-glycerol <-> ADP + 1,2-diisoheptadecanoyl-sn-glycerol 3-phosphate  (cytosol)
   Genes: 486408_._6_._peg_._2380

69. isoheptadecanoyl-phosphatidate cytidylyltransferase (rxn10220_c), EC 2.7.7.41
   CTP + 1,2-diisoheptadecanoyl-sn-glycerol 3-phosphate <-> PPi + H+ + CDP-1,2-diisoheptadecanoylglycerol  (cytosol)
   Genes: 486408_._6_._peg_._247

70. isoheptadecanoyl-CDPdiacylglycerol-serine O-phosphatidyltransferase (rxn10226_c), EC 2.7.8.8
   L-Serine + CDP-1,2-diisoheptadecanoylglycerol -> CMP + 2 H+ + Diisoheptadecanoylphosphatidylserine  (cytosol)

71. isoheptadecanoyl-phosphatidylserine decarboxylase (rxn10232_c), EC 4.1.1.65
   2 H+ + Diisoheptadecanoylphosphatidylserine -> CO2 + Diisoheptadecanoylphosphatidylethanolamine  (cytosol)

72. Lysophospholipase L2 (2-acylglycerophosphotidate, n-C18:0) (rxn08822_c), EC 3.1.1.5
   2 H+ + Glycerol-3-phosphate + ocdca -> H2O + 2-octadecanoyl-sn-glycerol 3-phosphate  (cytosol)

73. Phospholipase A1 (phosphatidate, n-C18:0) (periplasm) (rxn09128_c), EC 3.1.1.32
   H+ + ocdca + 2-octadecanoyl-sn-glycerol 3-phosphate -> H2O + 1,2-dioctadecanoyl-sn-glycerol 3-phosphate  (cytosol)

74. CDP-diacylglycerol synthetase (n-C18:0) (rxn08311_c), EC 2.7.7.41
   CTP + 1,2-dioctadecanoyl-sn-glycerol 3-phosphate <-> PPi + H+ + CDP-1,2-dioctadecanoylglycerol  (cytosol)
   Genes: 486408_._6_._peg_._247

75. diacylglycerol kinase (n-C18:0) (rxn08299_c), EC 2.7.1.107
   ATP + 1,2-Diacyl-sn-glycerol dioctadecanoyl <-> ADP + 1,2-dioctadecanoyl-sn-glycerol 3-phosphate  (cytosol)
   Genes: 486408_._6_._peg_._2380

76. anteisoheptadecanoyl-glycerol-3-phosphate O-acyltransferase (rxn10206_c), EC 2.3.1.15
   Glycerol-3-phosphate + fa12coa -> CoA + 1-anteisoheptadecanoyl-sn-glycerol 3-phosphate  (cytosol)

77. anteisoheptadecanoyl-CDPdiacylglycerol-serine O-phosphatidyltransferase (rxn10227_c), EC 2.7.8.8
   L-Serine + CDP-1,2-dianteisoheptadecanoylglycerol -> CMP + 2 H+ + Dianteisoheptadecanoylphosphatidylserine  (cytosol)

78. anteisoheptadecanoyl-phosphatidylserine decarboxylase (rxn10233_c), EC 4.1.1.65
   2 H+ + Dianteisoheptadecanoylphosphatidylserine -> CO2 + Dianteisoheptadecanoylphosphatidylethanolamine  (cytosol)

79. 12-methyl-tetra-decanoyl-ACP:[acyl-carrier-protein] transferase (rxn05451_c), EC 2.3.1.0
   CoA + 2 H+ + 12-methyl-tetra-decanoyl-ACP <-> fa4coa + ACP  (cytosol)
   Genes: 486408_._6_._peg_._610

80. 12-methyl-tridecanoyl-ACP:[acyl-carrier-protein] transferase (rxn05455_c), EC 2.3.1.0
   CoA + 2 H+ + 12-methyl-tridecanoyl-ACP <-> fa1coa + ACP  (cytosol)
   Genes: 486408_._6_._peg_._610

81. 15-methyl-hexa-decanoyl-ACP:[acyl-carrier-protein] transferase (rxn05454_c), EC 2.3.1.0
   CoA + 2 H+ + 15-methyl-hexa-decanoyl-ACP <-> fa11coa + ACP  (cytosol)
   Genes: 486408_._6_._peg_._610

82. 3-methylbutanoyl-CoA:[acyl-carrier-protein] transferase (rxn05383_c), EC 2.3.1.0
   Isovaleryl-CoA + ACP <-> CoA + H+ + isovaleryl-ACP  (cytosol)
   Genes: 486408_._6_._peg_._610

83. 3-methylbutanoyl-ACP:malonyl-[acyl-carrier-protein] C-acyltransferase (decarboxylating) (rxn05384_c), EC 2.3.1.0
   Malonyl-acyl-carrierprotein- + isovaleryl-ACP -> CO2 + ACP + 5-methyl-3-oxo-hexanoyl-ACP  (cytosol)
   Genes: 486408_._6_._peg_._607 and 486408_._6_._peg_._612

84. 5-methyl-3-oxo-hexanoyl-ACP:NADP+ oxidoreductase (rxn05385_c), EC 1.1.1.0
   NADPH + H+ + 5-methyl-3-oxo-hexanoyl-ACP -> NADP + 5-methyl-3-hydroxy-hexanoyl-ACP  (cytosol)

85. 5-methyl-3-hydroxy-hexanoyl-ACP hydro-lyase (rxn05386_c), EC 4.2.1.0
   5-methyl-3-hydroxy-hexanoyl-ACP -> H2O + 5-methyl-trans-hex-2-enoyl-ACP  (cytosol)

86. 5-methyl-trans-hex-2-enoyl-ACP:NADP+ oxidoreductase (A-specific) (rxn05387_c), EC 1.3.1.0
   NADPH + H+ + 5-methyl-trans-hex-2-enoyl-ACP -> NADP + 5-methyl-hexanoyl-ACP  (cytosol)

87. 5-methyl-hexanoyl-ACP:malonyl-[acyl-carrier-protein] C-acyltransferase (decarboxylating) (rxn05388_c), EC 2.3.1.0
   Malonyl-acyl-carrierprotein- + 5-methyl-hexanoyl-ACP -> CO2 + ACP + 7-methyl-3-oxo-octanoyl-ACP  (cytosol)
   Genes: 486408_._6_._peg_._607 and 486408_._6_._peg_._612

88. 7-methyl-3-oxo-octanoyl-ACP:NADP+ oxidoreductase (rxn05389_c), EC 1.1.1.0
   NADPH + H+ + 7-methyl-3-oxo-octanoyl-ACP -> NADP + 7-methyl-3-hydroxy-octanoyl-ACP  (cytosol)

89. 7-methyl-3-hydroxy-octanoyl-ACP hydro-lyase (rxn05390_c), EC 4.2.1.0
   7-methyl-3-hydroxy-octanoyl-ACP -> H2O + 7-methyl-trans-oct-2-enoyl-ACP  (cytosol)

90. 7-methyl-trans-oct-2-enoyl-ACP:NADP+ oxidoreductase (A-specific) (rxn05391_c), EC 1.3.1.0
   NADPH + H+ + 7-methyl-trans-oct-2-enoyl-ACP -> NADP + 7-methyl-octanoyl-ACP  (cytosol)

91. 7-methyl-octanoyl-ACP:malonyl-[acyl-carrier-protein] C-acyltransferase (decarboxylating) (rxn05392_c), EC 2.3.1.0
   Malonyl-acyl-carrierprotein- + 7-methyl-octanoyl-ACP -> CO2 + ACP + 9-methyl-3-oxo-decanoyl-ACP  (cytosol)
   Genes: 486408_._6_._peg_._607 and 486408_._6_._peg_._612

92. 9-methyl-3-oxo-decanoyl-ACP:NADP+ oxidoreductase (rxn05393_c), EC 1.1.1.0
   NADPH + H+ + 9-methyl-3-oxo-decanoyl-ACP -> NADP + 9-methyl-3-hydroxy-decanoyl-ACP  (cytosol)

93. 9-methyl-3-hydroxy-decanoyl-ACP hydro-lyase (rxn05394_c), EC 4.2.1.0
   9-methyl-3-hydroxy-decanoyl-ACP -> H2O + 9-methyl-trans-dec-2-enoyl-ACP  (cytosol)

94. 9-methyl-trans-dec-2-enoyl-ACP:NADP+ oxidoreductase (A-specific) (rxn05395_c), EC 1.3.1.0
   NADPH + H+ + 9-methyl-trans-dec-2-enoyl-ACP -> NADP + 9-methyl-decanoyl-ACP  (cytosol)

95. 9-methyl-decanoyl-ACP:malonyl-[acyl-carrier-protein] C-acyltransferase (decarboxylating) (rxn05396_c), EC 2.3.1.0
   Malonyl-acyl-carrierprotein- + 9-methyl-decanoyl-ACP -> CO2 + ACP + 11-methyl-3-oxo-dodecanoyl-ACP  (cytosol)
   Genes: 486408_._6_._peg_._607 and 486408_._6_._peg_._612

96. 11-methyl-3-oxo-dodecanoyl-ACP:NADP+ oxidoreductase (rxn05397_c), EC 1.1.1.0
   NADPH + H+ + 11-methyl-3-oxo-dodecanoyl-ACP -> NADP + 11-methyl-3-hydroxy-dodecanoyl-ACP  (cytosol)

97. 11-methyl-3-hydroxy-dodecanoyl-ACP hydro-lyase (rxn05398_c), EC 4.2.1.0
   11-methyl-3-hydroxy-dodecanoyl-ACP -> H2O + 11-methyl-trans-dodec-2-enoyl-ACP  (cytosol)

98. 11-methyl-trans-dodec-2-enoyl-ACP:NADP+ oxidoreductase (A-specific) (rxn05399_c), EC 1.3.1.0
   NADPH + H+ + 11-methyl-trans-dodec-2-enoyl-ACP -> NADP + 11-methyl-dodecanoyl-ACP  (cytosol)

99. 11-methyl-dodecanoyl-ACP:malonyl-[acyl-carrier-protein] C-acyltransferase (decarboxylating) (rxn05400_c), EC 2.3.1.0
   Malonyl-acyl-carrierprotein- + 11-methyl-dodecanoyl-ACP -> CO2 + ACP + 13-methyl-3-oxo-tetra-decanoyl-ACP  (cytosol)
   Genes: 486408_._6_._peg_._607 and 486408_._6_._peg_._612

100. 13-methyl-3-oxo-tetra-decanoyl-ACP:NADP+ oxidoreductase (rxn05401_c), EC 1.1.1.0
   NADPH + H+ + 13-methyl-3-oxo-tetra-decanoyl-ACP -> NADP + 13-methyl-3-hydroxy-tetra-decanoyl-ACP  (cytosol)

101. 13-methyl-3-hydroxy-tetra-decanoyl-ACP hydro-lyase (rxn05402_c), EC 4.2.1.0
   13-methyl-3-hydroxy-tetra-decanoyl-ACP -> H2O + 13-methyl-trans-tetra-dec-2-enoyl-ACP  (cytosol)

102. 13-methyl-trans-tetra-dec-2-enoyl-ACP:NADP+ oxidoreductase (A-specific) (rxn05403_c), EC 1.3.1.0
   NADPH + H+ + 13-methyl-trans-tetra-dec-2-enoyl-ACP -> NADP + 13-methyl-tetra-decanoyl-ACP  (cytosol)

103. 13-methyl-tetra-decanoyl-ACP:malonyl-[acyl-carrier-protein] C-acyltransferase (decarboxylating) (rxn05404_c), EC 2.3.1.0
   Malonyl-acyl-carrierprotein- + 13-methyl-tetra-decanoyl-ACP -> CO2 + ACP + 15-methyl-3-oxo-hexa-decanoyl-ACP  (cytosol)
   Genes: 486408_._6_._peg_._607 and 486408_._6_._peg_._612

104. 15-methyl-3-oxo-hexa-decanoyl-ACP:NADP+ oxidoreductase (rxn05405_c), EC 1.1.1.0
   NADPH + H+ + 15-methyl-3-oxo-hexa-decanoyl-ACP -> NADP + 15-methyl-3-hydroxy-hexa-decanoyl-ACP  (cytosol)

105. 15-methyl-3-hydroxy-hexa-decanoyl-ACP hydro-lyase (rxn05406_c), EC 4.2.1.0
   15-methyl-3-hydroxy-hexa-decanoyl-ACP -> H2O + 15-methyl-trans-hexa-dec-2-enoyl-ACP  (cytosol)

106. 15-methyl-trans-hexa-dec-2-enoyl-ACP:NADP+ oxidoreductase (A-specific) (rxn05407_c), EC 1.3.1.0
   NADPH + H+ + 15-methyl-trans-hexa-dec-2-enoyl-ACP -> NADP + 15-methyl-hexa-decanoyl-ACP  (cytosol)

107. 4-methyl-3-oxo-hexanoyl-ACP:NADP+ oxidoreductase (rxn05360_c), EC 1.1.1.0
   NADPH + H+ + 4-methyl-3-oxo-hexanoyl-ACP -> NADP + 4-methyl-3-hydroxy-hexanoyl-ACP  (cytosol)

108. 4-methyl-3-hydroxy-hexanoyl-ACP hydro-lyase (rxn05361_c), EC 4.2.1.0
   4-methyl-3-hydroxy-hexanoyl-ACP -> H2O + 4-methyl-trans-hex-2-enoyl-ACP  (cytosol)

109. 4-methyl-trans-hex-2-enoyl-ACP:NADP+ oxidoreductase (A-specific) (rxn05362_c), EC 1.3.1.0
   NADPH + H+ + 4-methyl-trans-hex-2-enoyl-ACP -> NADP + 4-methyl-hexanoyl-ACP  (cytosol)

110. 4-methyl-hexanoyl-ACP:malonyl-[acyl-carrier-protein] C-acyltransferase (decarboxylating) (rxn05363_c), EC 2.3.1.0
   Malonyl-acyl-carrierprotein- + 4-methyl-hexanoyl-ACP -> CO2 + ACP + 6-methyl-3-oxo-octanoyl-ACP  (cytosol)
   Genes: 486408_._6_._peg_._607 and 486408_._6_._peg_._612

111. 6-methyl-3-oxo-octanoyl-ACP:NADP+ oxidoreductase (rxn05364_c), EC 1.1.1.0
   NADPH + H+ + 6-methyl-3-oxo-octanoyl-ACP -> NADP + 6-methyl-3-hydroxy-octanoyl-ACP  (cytosol)

112. 6-methyl-3-hydroxy-octanoyl-ACP hydro-lyase (rxn05365_c), EC 4.2.1.0
   6-methyl-3-hydroxy-octanoyl-ACP -> H2O + 6-methyl-trans-oct-2-enoyl-ACP  (cytosol)

113. 6-methyl-trans-oct-2-enoyl-ACP:NADP+ oxidoreductase (A-specific) (rxn05366_c), EC 1.3.1.0
   NADPH + H+ + 6-methyl-trans-oct-2-enoyl-ACP -> NADP + 6-methyl-octanoyl-ACP  (cytosol)

114. 6-methyl-octanoyl-ACP:malonyl-[acyl-carrier-protein] C-acyltransferase (decarboxylating) (rxn05367_c), EC 2.3.1.0
   Malonyl-acyl-carrierprotein- + 6-methyl-octanoyl-ACP -> CO2 + ACP + 8-methyl-3-oxo-decanoyl-ACP  (cytosol)
   Genes: 486408_._6_._peg_._607 and 486408_._6_._peg_._612

115. 8-methyl-3-oxo-decanoyl-ACP:NADP+ oxidoreductase (rxn05368_c), EC 1.1.1.0
   NADPH + H+ + 8-methyl-3-oxo-decanoyl-ACP -> NADP + 8-methyl-3-hydroxy-decanoyl-ACP  (cytosol)

116. 8-methyl-3-hydroxy-decanoyl-ACP hydro-lyase (rxn05369_c), EC 4.2.1.0
   8-methyl-3-hydroxy-decanoyl-ACP -> H2O + 8-methyl-trans-dec-2-enoyl-ACP  (cytosol)

117. 8-methyl-trans-dec-2-enoyl-ACP:NADP+ oxidoreductase (A-specific) (rxn05370_c), EC 1.3.1.0
   NADPH + H+ + 8-methyl-trans-dec-2-enoyl-ACP -> NADP + 8-methyl-decanoyl-ACP  (cytosol)

118. 8-methyl-decanoyl-ACP:malonyl-[acyl-carrier-protein] C-acyltransferase (decarboxylating) (rxn05371_c), EC 2.3.1.0
   Malonyl-acyl-carrierprotein- + 8-methyl-decanoyl-ACP -> CO2 + ACP + 10-methyl-3-oxo-dodecanoyl-ACP  (cytosol)
   Genes: 486408_._6_._peg_._607 and 486408_._6_._peg_._612

119. 10-methyl-3-oxo-dodecanoyl-ACP:NADP+ oxidoreductase (rxn05372_c), EC 1.1.1.0
   NADPH + H+ + 10-methyl-3-oxo-dodecanoyl-ACP -> NADP + 10-methyl-3-hydroxy-dodecanoyl-ACP  (cytosol)

120. 10-methyl-3-hydroxy-dodecanoyl-ACP hydro-lyase (rxn05373_c), EC 4.2.1.0
   10-methyl-3-hydroxy-dodecanoyl-ACP -> H2O + 10-methyl-trans-dodec-2-enoyl-ACP  (cytosol)

121. 10-methyl-trans-dodec-2-enoyl-ACP:NADP+ oxidoreductase (A-specific) (rxn05374_c), EC 1.3.1.0
   NADPH + H+ + 10-methyl-trans-dodec-2-enoyl-ACP -> NADP + 10-methyl-dodecanoyl-ACP  (cytosol)

122. 10-methyl-dodecanoyl-ACP:malonyl-[acyl-carrier-protein] C-acyltransferase (decarboxylating) (rxn05375_c), EC 2.3.1.0
   Malonyl-acyl-carrierprotein- + 10-methyl-dodecanoyl-ACP -> CO2 + ACP + 12-methyl-3-oxo-tetra-decanoyl-ACP  (cytosol)
   Genes: 486408_._6_._peg_._607 and 486408_._6_._peg_._612

123. 12-methyl-3-oxo-tetra-decanoyl-ACP:NADP+ oxidoreductase (rxn05376_c), EC 1.1.1.0
   NADPH + H+ + 12-methyl-3-oxo-tetra-decanoyl-ACP -> NADP + 12-methyl-3-hydroxy-tetra-decanoyl-ACP  (cytosol)

124. 12-methyl-3-hydroxy-tetra-decanoyl-ACP hydro-lyase (rxn05377_c), EC 4.2.1.0
   12-methyl-3-hydroxy-tetra-decanoyl-ACP -> H2O + 12-methyl-trans-tetra-dec-2-enoyl-ACP  (cytosol)

125. 12-methyl-trans-tetra-dec-2-enoyl-ACP:NADP+ oxidoreductase (A-specific) (rxn05378_c), EC 1.3.1.0
   NADPH + H+ + 12-methyl-trans-tetra-dec-2-enoyl-ACP -> NADP + 12-methyl-tetra-decanoyl-ACP  (cytosol)

126. 12-methyl-tetra-decanoyl-ACP:malonyl-[acyl-carrier-protein] C-acyltransferase (decarboxylating) (rxn05379_c), EC 2.3.1.0
   Malonyl-acyl-carrierprotein- + 12-methyl-tetra-decanoyl-ACP -> CO2 + ACP + 14-methyl-3-oxo-hexa-decanoyl-ACP  (cytosol)
   Genes: 486408_._6_._peg_._607 and 486408_._6_._peg_._612

127. 14-methyl-3-oxo-hexa-decanoyl-ACP:NADP+ oxidoreductase (rxn05380_c), EC 1.1.1.0
   NADPH + H+ + 14-methyl-3-oxo-hexa-decanoyl-ACP -> NADP + 14-methyl-3-hydroxy-hexa-decanoyl-ACP  (cytosol)

128. 14-methyl-3-hydroxy-hexa-decanoyl-ACP hydro-lyase (rxn05381_c), EC 4.2.1.0
   14-methyl-3-hydroxy-hexa-decanoyl-ACP -> H2O + 14-methyl-trans-hexa-dec-2-enoyl-ACP  (cytosol)

129. 14-methyl-trans-hexa-dec-2-enoyl-ACP:NADP+ oxidoreductase (A-specific) (rxn05382_c), EC 1.3.1.0
   NADPH + H+ + 14-methyl-trans-hexa-dec-2-enoyl-ACP -> NADP + 14-methyl-hexa-decanoyl-ACP  (cytosol)

130. DNA replication (rxn13783_c)
   -> DNA replication  (cytosol)
   Genes: (486408_._6_._peg_._1346 or 486408_._6_._peg_._1348 or 486408_._6_._peg_._2017) and 486408_._6_._peg_._1318 and 486408_._6_._peg_._1350 and 486408_._6_._peg_._1351 and 486408_._6_._peg_._1355 and 486408_._6_._peg_._1356 and 486408_._6_._peg_._1798 and 486408_._6_._peg_._1809 and 486408_._6_._peg_._1810 and 486408_._6_._peg_._1817 and 486408_._6_._peg_._2096 and 486408_._6_._peg_._2102 and 486408_._6_._peg_._2560 and 486408_._6_._peg_._2567 and 486408_._6_._peg_._2568 and 486408_._6_._peg_._2575 and 486408_._6_._peg_._273 and 486408_._6_._peg_._294 and 486408_._6_._peg_._495

131. ATP:guanidinoethyyl-methyl-phosphate phosphotransferase (rxn03046_c), EC 2.7.3.7
   ATP + Guanidinoethyl methyl phosphate <-> ADP + H+ + N'-Phosphoguanidinoethyl methyl phosphate  (cytosol)
   Genes: 486408_._6_._peg_._962

132. ATP:D-ribose-5-phosphate 1-phosphotransferase (rxn00771_c), EC 2.7.1.18
   ATP + H+ + ribose-5-phosphate <-> ADP + Ribose 1,5-bisphosphate  (cytosol)
   Genes: 486408_._6_._peg_._731

133. isopentadecanoyl-lipoteichoic acid synthesis (n=24), linked, glucose substituted (rxn10304_c), EC 2.4.1.52
   24 UDP-glucose + Isopentadecanoyllipoteichoic acid (n=24), linked, unsubstituted <-> 24 UDP + Isopentadecanoyllipoteichoic acid (n=24), linked, glucose substituted  (cytosol)
   Genes: 486408_._6_._peg_._2349 or 486408_._6_._peg_._2607 or 486408_._6_._peg_._2608 or 486408_._6_._peg_._921 or 486408_._6_._peg_._922

134. rxn03463 (rxn03463_c), EC 2.4.99.8
   CMP-N-acetylneuraminate + GT1a <-> CMP + H+ + GQ1  (cytosol)
   Genes: 486408_._6_._peg_._303

135. Acylneuraminyl hydrolase (rxn03465_c), EC 3.2.1.18
   Neu5Ac + GT1b <-> H2O + GQ1  (cytosol)
   Genes: 486408_._6_._peg_._78

136. Lactose galactohydrolase (rxn00816_c), EC 3.2.1.108, 3.2.1.23
   H2O + LACT <-> D-Glucose + Galactose  (cytosol)
   Genes: 486408_._6_._peg_._2360 or 486408_._6_._peg_._2360

137. Maltodextrin glucosidase (maltopentaose) (rxn08934_c)
   H2O + Maltopentaose <-> D-Glucose + Maltotetraose  (cytosol)
   Genes: 486408_._6_._peg_._1874 or 486408_._6_._peg_._844

138. D-Glucose-1-phosphate:D-glucose-1-phosphate 6-phosphotransferase (rxn00013_c), EC 2.7.1.41
   2 H+ + 2 Glucose-1-phosphate <-> D-Glucose + D-glucose-1,6-biphosphate  (cytosol)
   Genes: 486408_._6_._peg_._2340

139. Maltodextrin glucosidase (maltohexaose) (rxn08935_c)
   H2O + Maltohexaose <-> D-Glucose + Maltopentaose  (cytosol)
   Genes: 486408_._6_._peg_._1874 or 486408_._6_._peg_._844

140. Maltodextrin glucosidase (maltotetraose) (rxn08933_c)
   H2O + Maltotetraose <-> D-Glucose + Amylotriose  (cytosol)
   Genes: 486408_._6_._peg_._1874 or 486408_._6_._peg_._844

141. D-glucose aldose-ketose-isomerase (rxn00223_c), EC 5.3.1.5
   D-Glucose <-> D-Fructose  (cytosol)
   Genes: 486408_._6_._peg_._1463

142. Maltodextrin glucosidase (maltoheptaose) (rxn08936_c)
   H2O + Maltoheptaose <-> D-Glucose + Maltohexaose  (cytosol)
   Genes: 486408_._6_._peg_._1874 or 486408_._6_._peg_._844

143. beta-glucosidase (methyl-alpha-D-glucoside) (rxn09978_c), EC 3.2.1.21
   H2O + alpha-Methyl-D-glucoside <-> D-Glucose + Methanol  (cytosol)
   Genes: 486408_._6_._peg_._78

144. beta-glucosidase (rxn09979_c), EC 3.2.1.21
   H2O + beta-Methylglucoside <-> D-Glucose + Methanol  (cytosol)
   Genes: 486408_._6_._peg_._78

145. Gal-beta1->3GalNAc-beta1->4Gal-beta1->4Glc-beta1->1'Cer galactohydrolase (rxn03462_c), EC 3.2.1.23
   H2O + GA1 <-> Galactose + GA2  (cytosol)
   Genes: 486408_._6_._peg_._2360

146. rxn06752 (rxn06752_c), EC 3.2.1.18
   H2O + GM2 <-> Neu5Ac + GA2  (cytosol)
   Genes: 486408_._6_._peg_._78

147. rxn06394 (rxn06394_c), EC 3.2.1.18
   Neu5Ac + LacCer <-> H2O + GM3  (cytosol)
   Genes: 486408_._6_._peg_._78

148. rxn03467 (rxn03467_c), EC 3.2.1.18
   H2O + GT1b <-> Neu5Ac + GD1b  (cytosol)
   Genes: 486408_._6_._peg_._78

149. rxn06760 (rxn06760_c), EC 3.2.1.18
   Neu5Ac + GM1 <-> H2O + GD1a  (cytosol)
   Genes: 486408_._6_._peg_._78

150. rxn03185 (rxn03185_c), EC 2.4.99.8
   CMP-N-acetylneuraminate + GD1a <-> CMP + H+ + GT1b  (cytosol)
   Genes: 486408_._6_._peg_._303

151. rxn06759 (rxn06759_c), EC 2.4.99.8
   CMP-N-acetylneuraminate + GM1 <-> CMP + H+ + GD1b  (cytosol)
   Genes: 486408_._6_._peg_._303

152. ATP:nucleoside-phosphate phosphotransferase (rxn05814_c), EC 2.7.4.4
   ATP + Nucleoside phosphate <-> ADP + NDP  (cytosol)
   Genes: 486408_._6_._peg_._297

153. myristoyl-lipoteichoic acid synthesis (n=24), unlinked, D-alanine substituted (rxn10317_c)
   24 ATP + 24 D-Alanine + Myristoyllipoteichoic acid (n=24), linked, unsubstituted -> 24 PPi + 24 AMP + 50 H+ + Myristoyllipoteichoic acid (n=24), linked, D-alanine substituted  (cytosol)
   Genes: 486408_._6_._peg_._1229